Nicotinate and nicotinamide metabolism in Homo sapiens
Subsystem of ecModel (SysBioChalmers/EnzymeConstrained_humanModels), a genome-scale metabolic model of Homo sapiens. It holds 69 reactions and 30 genes.

- isocitrate + NADP+ => pmet_HMR_0712 in the peroxisome. (arm), encoded by IDH1 or IDH2.
- 4.7646e-06 prot_O75874 [extracellular] + pmet_HMR_0712 [peroxisome] => AKG [peroxisome] + CO2 [peroxisome] + NADPH [peroxisome]. (No1), encoded by IDH1.
- 4.7646e-06 prot_P48735 [extracellular] + pmet_HMR_0712 [peroxisome] => AKG [peroxisome] + CO2 [peroxisome] + NADPH [peroxisome]. (No2), encoded by IDH2.
- H2O [cytosol] + NAD+ [cytosol] + 1.6633 prot_Q9BQG2 [extracellular] => AMP [cytosol] + 2 H+ [cytosol] + nicotinamide D-ribonucleotide [cytosol]. (No1), encoded by NUDT12.
- nicotinamide D-ribonucleotide [cytosol] + PPi [cytosol] + 0.0064152 prot_P43490 [extracellular] => H+ [cytosol] + nicotinamide [cytosol] + PRPP [cytosol]. (No1), encoded by NAMPT.
- nicotinamide [cytosol] + SAM [cytosol] + 0.00027233 prot_P40261 [extracellular] => 1-methylnicotinamide [cytosol] + SAH [cytosol]. (No1), encoded by NNMT.
- H+ [cytosol] + nicotinamide [cytosol] + ribose-1-phosphate [cytosol] + 2.5253e-06 prot_P00491 [extracellular] => nicotinamide ribonucleoside [cytosol] + Pi [cytosol]. (No1), encoded by PNP.
- ATP [cytosol] + nicotinamide ribonucleoside [cytosol] + 0.0001634 prot_Q9NWW6 [extracellular] => ADP [cytosol] + H+ [cytosol] + nicotinamide D-ribonucleotide [cytosol]. (No1), encoded by NMRK1.
- H2O + nicotinamide D-ribonucleotide => pmet_HMR_4264 in the cytosol. (arm), encoded by NT5C2 or NT5C3A or NT5C or NT5E or NT5C3B.
- 9.6117e-07 prot_P49902 [extracellular] + pmet_HMR_4264 [cytosol] => nicotinamide ribonucleoside [cytosol] + Pi [cytosol]. (No1), encoded by NT5C2.
- nicotinamide ribonucleoside [cytosol] + Pi [cytosol] + 2.5253e-06 prot_P00491 [extracellular] => H+ [cytosol] + nicotinamide [cytosol] + ribose-1-phosphate [cytosol]. (reversible) (No1), encoded by PNP.
- H+ [cytosol] + nicotinamide [cytosol] + PRPP [cytosol] + 0.036216 prot_P43490 [extracellular] => nicotinamide D-ribonucleotide [cytosol] + PPi [cytosol]. (reversible) (No1), encoded by NAMPT.
- ATP [cytosol] + H+ [cytosol] + nicotinamide D-ribonucleotide [cytosol] + 5.1536e-06 prot_Q9BZQ4 [extracellular] => NAD+ [cytosol] + PPi [cytosol]. Nicotinamide-Nucleotide Adenylyltransferase (No1), encoded by NMNAT2.
- 9.6117e-07 prot_Q9H0P0 [extracellular] + pmet_HMR_4264 [cytosol] => nicotinamide ribonucleoside [cytosol] + Pi [cytosol]. (No2), encoded by NT5C3A.
- 2.8607e-07 prot_Q8TCD5 [extracellular] + pmet_HMR_4264 [cytosol] => nicotinamide ribonucleoside [cytosol] + Pi [cytosol]. (No3), encoded by NT5C.
- 9.6117e-07 prot_P21589 [extracellular] + pmet_HMR_4264 [cytosol] => nicotinamide ribonucleoside [cytosol] + Pi [cytosol]. (No4), encoded by NT5E.
- 9.6117e-07 prot_Q969T7 [extracellular] + pmet_HMR_4264 [cytosol] => nicotinamide ribonucleoside [cytosol] + Pi [cytosol]. (No5), encoded by NT5C3B.
- H+ [cytosol] + nicotinate [cytosol] + PRPP [cytosol] + 0.0011111 prot_Q6XQN6 [extracellular] => nicotinate ribonucleotide [cytosol] + PPi [cytosol]. (No1), encoded by NAPRT.
- H2O + nicotinate ribonucleotide => pmet_HMR_4252 in the cytosol. (arm), encoded by NT5C2 or NT5C3A or NT5C or NT5E or NT5C3B or RBAK.
- 9.6117e-07 prot_P49902 [extracellular] + pmet_HMR_4252 [cytosol] => nicotinate D-ribonucleoside [cytosol] + Pi [cytosol]. (No1), encoded by NT5C2.
- ATP [cytosol] + nicotinate D-ribonucleoside [cytosol] + 0.0001634 prot_Q9NWW6 [extracellular] => ADP [cytosol] + H+ [cytosol] + nicotinate ribonucleotide [cytosol]. (No1), encoded by NMRK1.
- ATP + H+ + nicotinate ribonucleotide => pmet_HMR_4257 in the cytosol. (arm), encoded by NMNAT2 or NMNAT1.
- pmet_HMR_4257 [cytosol] + 5.1536e-06 prot_Q9BZQ4 [extracellular] => deamido-NAD [cytosol] + PPi [cytosol]. (No1), encoded by NMNAT2.
- deamido-NAD + H2O => pmet_HMR_4255 in the cytosol. (arm), encoded by NUDT12 or ENPP1.
- pmet_HMR_4255 [cytosol] + 0.23742 prot_Q9BQG2 [extracellular] => AMP [cytosol] + 2 H+ [cytosol] + nicotinate ribonucleotide [cytosol]. (No1), encoded by NUDT12.
- nicotinate ribonucleotide [cytosol] + PPi [cytosol] + 0.0007716 prot_Q6XQN6 [extracellular] => H+ [cytosol] + nicotinate [cytosol] + PRPP [cytosol]. (reversible) (No1), encoded by NAPRT.
- 4.2735e-07 prot_P22413 [extracellular] + pmet_HMR_4255 [cytosol] => AMP [cytosol] + 2 H+ [cytosol] + nicotinate ribonucleotide [cytosol]. (No2), encoded by ENPP1.
- ATP [cytosol] + deamido-NAD [cytosol] + glutamine [cytosol] + H2O [cytosol] + 9.5785e-05 prot_Q6IA69 [extracellular] => AMP [cytosol] + glutamate [cytosol] + H+ [cytosol] + NAD+ [cytosol] + PPi [cytosol]. (No1), encoded by NADSYN1.
- ATP [cytosol] + deamido-NAD [cytosol] + NH3 [cytosol] + 9.5785e-05 prot_Q6IA69 [extracellular] => AMP [cytosol] + NAD+ [cytosol] + PPi [cytosol]. (No1), encoded by NADSYN1.
- deamido-NAD + PPi => pmet_HMR_4257_REV in the cytosol. (reversible) (arm), encoded by NMNAT2 or NMNAT1.
- 5.1536e-06 prot_Q9BZQ4 [extracellular] + pmet_HMR_4257_REV [cytosol] => ATP [cytosol] + H+ [cytosol] + nicotinate ribonucleotide [cytosol]. (reversible) (No1), encoded by NMNAT2.
- 5.1536e-06 prot_Q9HAN9 [extracellular] + pmet_HMR_4257_REV [cytosol] => ATP [cytosol] + H+ [cytosol] + nicotinate ribonucleotide [cytosol]. (reversible) (No2), encoded by NMNAT1.
- pmet_HMR_4257 [cytosol] + 5.1536e-06 prot_Q9HAN9 [extracellular] => deamido-NAD [cytosol] + PPi [cytosol]. (No2), encoded by NMNAT1.
- nicotinate D-ribonucleoside [cytosol] + Pi [cytosol] + 2.5253e-06 prot_P00491 [extracellular] => H+ [cytosol] + nicotinate [cytosol] + ribose-1-phosphate [cytosol]. (No1), encoded by PNP.
- 9.6117e-07 prot_Q9H0P0 [extracellular] + pmet_HMR_4252 [cytosol] => nicotinate D-ribonucleoside [cytosol] + Pi [cytosol]. (No2), encoded by NT5C3A.
- 2.8607e-07 prot_Q8TCD5 [extracellular] + pmet_HMR_4252 [cytosol] => nicotinate D-ribonucleoside [cytosol] + Pi [cytosol]. (No3), encoded by NT5C.
- 9.6117e-07 prot_P21589 [extracellular] + pmet_HMR_4252 [cytosol] => nicotinate D-ribonucleoside [cytosol] + Pi [cytosol]. (No4), encoded by NT5E.
- 9.6117e-07 prot_Q969T7 [extracellular] + pmet_HMR_4252 [cytosol] => nicotinate D-ribonucleoside [cytosol] + Pi [cytosol]. (No5), encoded by NT5C3B.
- 2.8607e-07 prot_Q9NYW8 [extracellular] + pmet_HMR_4252 [cytosol] => nicotinate D-ribonucleoside [cytosol] + Pi [cytosol]. (No6), encoded by RBAK.
- ATP + H+ + nicotinamide D-ribonucleotide => pmet_HMR_4267 in the mitochondria. (arm), encoded by NMNAT2 or NMNAT1.
- 5.1536e-06 prot_Q9BZQ4 [extracellular] + pmet_HMR_4267 [mitochondria] => NAD+ [mitochondria] + PPi [mitochondria]. (No1), encoded by NMNAT2.
- 5.1536e-06 prot_Q9HAN9 [extracellular] + pmet_HMR_4267 [mitochondria] => NAD+ [mitochondria] + PPi [mitochondria]. (No2), encoded by NMNAT1.
- ATP + NAD+ => pmet_HMR_4269 in the cytosol. (arm), encoded by NADK or NADK2.
- pmet_HMR_4269 [cytosol] + 0.00010365 prot_O95544 [extracellular] => ADP [cytosol] + H+ [cytosol] + NADP+ [cytosol]. (No1), encoded by NADK.
- pmet_HMR_4269 [cytosol] + 0.00010365 prot_Q4G0N4 [extracellular] => ADP [cytosol] + H+ [cytosol] + NADP+ [cytosol]. (No2), encoded by NADK2.
- H2O + NADP+ => pmet_HMR_4270 in the cytosol. (arm), encoded by ACP1 or PXYLP1 or ACP6.
- 1.0767e-06 prot_P24666 [extracellular] + pmet_HMR_4270 [cytosol] => NAD+ [cytosol] + Pi [cytosol]. (No1), encoded by ACP1.
- pmet_HMR_4270 [cytosol] + 6.0386e-06 prot_Q8TE99 [extracellular] => NAD+ [cytosol] + Pi [cytosol]. (No2), encoded by PXYLP1.
- pmet_HMR_4270 [cytosol] + 1.1574e-06 prot_Q9NPH0 [extracellular] => NAD+ [cytosol] + Pi [cytosol]. (No3), encoded by ACP6.
- H2O [cytosol] + NAD+ [cytosol] + 4.7975e-06 prot_Q10588 [extracellular] => ADP-ribose [cytosol] + H+ [cytosol] + nicotinamide [cytosol]. (No1), encoded by BST1.
- L-arginine [cytosol] + NAD+ [cytosol] + 1.6614e-07 prot_Q8N6T7 [extracellular] => omega-N-(ADP-D-ribosyl)-L-arginine [cytosol] + H+ [cytosol] + nicotinamide [cytosol]. (No1), encoded by SIRT6.
- L-arginine [cytosol] + H2O [cytosol] + NAD+ [cytosol] + 1.6614e-07 prot_Q8N6T7 [extracellular] => N(omega)-(ADP-D-ribosyl)-L-arginine [cytosol] + nicotinamide [cytosol]. (No1), encoded by SIRT6.
- H2O [cytosol] + NADP+ [cytosol] + 0.00016797 prot_Q10588 [extracellular] => ADP-ribose-2-phosphate [cytosol] + H+ [cytosol] + nicotinamide [cytosol]. (No1), encoded by BST1.
- ATP [nucleus] + H+ [nucleus] + nicotinamide D-ribonucleotide [nucleus] + 5.1536e-06 prot_Q9HAN9 [extracellular] => NAD+ [nucleus] + PPi [nucleus]. (No1), encoded by NMNAT1.
- 2 ferricytochrome B5 + H+ + NADH => pmet_HMR_3992 in the cytosol. (arm), encoded by CYB5R4 or CYB5R3 or CYB5R1 or CYB5R2 or CYB5R5.
- pmet_HMR_3992 [cytosol] + 9.2593e-07 prot_Q7L1T6 [extracellular] => 2 ferrocytochrome B5 [cytosol] + NAD+ [cytosol]. (No1), encoded by CYB5R4.
- 2 ferrocytochrome B5 + NAD+ => pmet_HMR_3992_REV in the cytosol. (reversible) (arm), encoded by CYB5R4 or CYB5R3 or CYB5R1 or CYB5R2 or CYB5R5.
- 9.2593e-07 prot_Q7L1T6 [extracellular] + pmet_HMR_3992_REV [cytosol] => 2 ferricytochrome B5 [cytosol] + H+ [cytosol] + NADH [cytosol]. (reversible) (No1), encoded by CYB5R4.
- 9.2593e-07 prot_P00387 [extracellular] + pmet_HMR_3992_REV [cytosol] => 2 ferricytochrome B5 [cytosol] + H+ [cytosol] + NADH [cytosol]. (reversible) (No2), encoded by CYB5R3.
- 9.2593e-07 prot_Q9UHQ9 [extracellular] + pmet_HMR_3992_REV [cytosol] => 2 ferricytochrome B5 [cytosol] + H+ [cytosol] + NADH [cytosol]. (reversible) (No3), encoded by CYB5R1.
- 9.2593e-07 prot_Q6BCY4 [extracellular] + pmet_HMR_3992_REV [cytosol] => 2 ferricytochrome B5 [cytosol] + H+ [cytosol] + NADH [cytosol]. (reversible) (No4), encoded by CYB5R2.
- 9.2593e-07 prot_Q6IPT4 [extracellular] + pmet_HMR_3992_REV [cytosol] => 2 ferricytochrome B5 [cytosol] + H+ [cytosol] + NADH [cytosol]. (reversible) (No5), encoded by CYB5R5.
- pmet_HMR_3992 [cytosol] + 9.2593e-07 prot_P00387 [extracellular] => 2 ferrocytochrome B5 [cytosol] + NAD+ [cytosol]. (No2), encoded by CYB5R3.
- pmet_HMR_3992 [cytosol] + 9.2593e-07 prot_Q9UHQ9 [extracellular] => 2 ferrocytochrome B5 [cytosol] + NAD+ [cytosol]. (No3), encoded by CYB5R1.
- pmet_HMR_3992 [cytosol] + 9.2593e-07 prot_Q6BCY4 [extracellular] => 2 ferrocytochrome B5 [cytosol] + NAD+ [cytosol]. (No4), encoded by CYB5R2.
- pmet_HMR_3992 [cytosol] + 9.2593e-07 prot_Q6IPT4 [extracellular] => 2 ferrocytochrome B5 [cytosol] + NAD+ [cytosol]. (No5), encoded by CYB5R5.
- ATP [nucleus] + H+ [nucleus] + nicotinate ribonucleotide [nucleus] + 5.1536e-06 prot_Q9HAN9 [extracellular] => deamido-NAD [nucleus] + PPi [nucleus]. (No1), encoded by NMNAT1.
- ATP [nucleus] + deamido-NAD [nucleus] + NH3 [nucleus] + 9.5785e-05 prot_Q6IA69 [extracellular] => AMP [nucleus] + NAD+ [nucleus] + PPi [nucleus]. (No1), encoded by NADSYN1.
- deamido-NAD [nucleus] + PPi [nucleus] + 5.1536e-06 prot_Q9HAN9 [extracellular] => ATP [nucleus] + H+ [nucleus] + nicotinate ribonucleotide [nucleus]. (reversible) (No1), encoded by NMNAT1.